reductive TCA cycle II in an organism or community that the file does not name
Subsystem of Coproplasma_stercorigallinarum_corn_gapFilled_adapted (ParkinsonLab/Chicken_microbiome), a genome-scale metabolic model of an organism or community that the file does not name. It holds 8 reactions and 2 genes.

1. citrate hydroxymutase (rxn00973_c0), EC 4.2.1.3, 4.2.1.4
   Citrate <=> Isocitrate  (cytosol)
   Genes: k141_1074_5795_3690

2. isocitrate hydro-lyase (cis-aconitate-forming) (rxn01388_c0), EC 4.2.1.3, 4.2.1.4
   Isocitrate <=> H2O + cis-Aconitate  (cytosol)
   Genes: k141_1074_5795_3690

3. citrate hydro-lyase (cis-aconitate-forming) (rxn00974_c0), EC 4.2.1.3, 4.2.1.4
   Citrate <=> H2O + cis-Aconitate  (cytosol)
   Genes: k141_1074_5795_3690

4. isocitrate hydro-lyase (cis-aconitate-forming) (rxn15280_c0), EC 4.2.1.3, 4.2.1.4
   D-threo-Isocitric acid <=> H2O + cis-Aconitate  (cytosol)
   Genes: k141_1074_5795_3690

5. isocitrate hydro-lyase (cis-aconitate-forming) (rxn15281_c0), EC 4.2.1.3, 4.2.1.4
   D-erythro-Isocitric acid <=> H2O + cis-Aconitate  (cytosol)
   Genes: k141_1074_5795_3690

6. pyruvate ferredoxin oxidoreductase (rxn05938_c0), EC 1.2.7.1
   CO2 + H+ + Acetyl-CoA + 2 Reducedferredoxin <=> Pyruvate + CoA + 2 Oxidizedferredoxin  (cytosol)
   Genes: k141_852_3830_294

7. citrate hydroxymutase (rxn15171_c0), EC 4.2.1.3, 4.2.1.4
   Citrate <=> D-threo-Isocitric acid  (cytosol)
   Genes: k141_1074_5795_3690

8. citrate hydroxymutase (rxn15172_c0), EC 4.2.1.3, 4.2.1.4
   Citrate <=> D-erythro-Isocitric acid  (cytosol)
   Genes: k141_1074_5795_3690

Genes: k141_1074_5795_3690, k141_852_3830_294